methylgallate degradation in an organism or community that the file does not name
Subsystem of SGB_006 (petemeng/metagenomics-best-practices), a genome-scale metabolic model of an organism or community that the file does not name. It holds 7 reactions and 6 genes.

1. 4-hydroxy-4-methyl-2-oxoglutarate pyruvate-lyase (pyruvate-forming) (rxn00004_c0), EC 4.1.3.17
   Parapyruvate ⇌ 2 Pyruvate  (cytosol)
   Genes: SGB_006__k141_14946_10 or SGB_006__k141_33522_3
   KEGG R00008; MetaNetX MNXR106336

2. 4-carboxy-4-hydroxy-2-oxoadipate oxaloacetate-lyase (pyruvate-forming) (rxn00255_c0), EC 4.1.3.17
   4-Carboxy-4-hydroxy-2-oxoadipate ⇌ Pyruvate + Oxaloacetate  (cytosol)
   Genes: SGB_006__k141_14946_10 or SGB_006__k141_33522_3
   KEGG R00350; MetaNetX MNXR106486

3. 4-oxalcitromalate aldolase (rxn12707_c0), EC 4.1.3.17
   4-oxalcitromalate ⇌ Pyruvate + Oxaloacetate  (cytosol)
   Genes: SGB_006__k141_14946_10 or SGB_006__k141_33522_3

4. D-4-Hydroxy-2-oxoglutarate glyoxylate-lyase (rxn15044_c0), EC 4.1.1.112
   (2R)-2-hydroxy-4-oxopentanedioate ⇌ Pyruvate + Glyoxalate  (cytosol)
   Genes: SGB_006__k141_14946_10 or SGB_006__k141_33522_3 or SGB_006__k141_41651_2 or SGB_006__k141_901_4

5. oxaloacetate carboxy-lyase (pyruvate-forming) (rxn00162_c0), EC 1.1.1.38
   H+ + Oxaloacetate → CO2 + Pyruvate  (cytosol)
   Genes: SGB_006__k141_12191_13 or SGB_006__k141_14946_10 or SGB_006__k141_33522_3 or SGB_006__k141_3894_7 or SGB_006__k141_41651_2 or SGB_006__k141_901_4
   KEGG R00217; MetaNetX MNXR102097

6. 2-Hydroxyethylenedicarboxylate carboxy-lyase (pyruvate-forming) (rxn00164_c0), EC 4.1.1.112
   H+ + enol-Oxaloacetate → CO2 + Pyruvate  (cytosol)
   Genes: SGB_006__k141_14946_10 or SGB_006__k141_33522_3 or SGB_006__k141_41651_2 or SGB_006__k141_901_4
   KEGG R00217; MetaNetX MNXR102097

7. methyloxaloacetate carboxy-lyase (2-oxobutanoate-forming) (rxn00736_c0), EC 4.1.1.112
   H+ + Methyloxaloacetate → CO2 + 2-Oxobutyrate  (cytosol)
   Genes: SGB_006__k141_14946_10 or SGB_006__k141_33522_3 or SGB_006__k141_41651_2 or SGB_006__k141_901_4
   KEGG R00995; MetaNetX MNXR106780

Genes: SGB_006__k141_14946_10, SGB_006__k141_33522_3, SGB_006__k141_12191_13, SGB_006__k141_3894_7, SGB_006__k141_41651_2, SGB_006__k141_901_4